# Sulfur cycle - Paraflavitalea soli
KEGG pathway pseg01320
Organism: Paraflavitalea soli (Prokaryotes > Bacteria > Bacteroidota > Paraflavitalea)
Derived from the reference map by orthology, which does not show that the pathway is active here.
Class: Pathway map

## Assimilatory sulfate reduction, sulfate => H2S (module M00176, complete in this genome)
Step 1: Sulfate => Adenylyl sulfate. ATP + Sulfate <=> Diphosphate + Adenylyl sulfate (R00529, EC 2.7.7.4). Catalysed by sulfate adenylyltransferase subunit 1: D3H65_19950; sulfate adenylyltransferase subunit 2: cysD (D3H65_19955).
Step 2: Adenylyl sulfate => 3'-Phosphoadenylyl sulfate. ATP + Adenylyl sulfate <=> ADP + 3'-Phosphoadenylyl sulfate (R00509, EC 2.7.1.25). Catalysed by adenylylsulfate kinase: cysC (D3H65_24745).
Step 3: 3'-Phosphoadenylyl sulfate => Sulfite. Thioredoxin + 3'-Phosphoadenylyl sulfate <=> Thioredoxin disulfide + Sulfite + Adenosine 3',5'-bisphosphate (R02021, EC 1.8.4.8). Catalysed by phosphoadenosine phosphosulfate reductase: D3H65_19960.
Step 4: Sulfite => Hydrogen sulfide. Hydrogen sulfide + 3 NADP+ + 3 H2O <=> Sulfite + 3 NADPH + 3 H+ (R00858, EC 1.8.1.2). Catalysed by sulfite reductase (NADPH) flavoprotein alpha-component: D3H65_01570, D3H65_19940; sulfite reductase (NADPH) hemoprotein beta-component: cysI (D3H65_19935).

## Further reactions
  Hydrogen sulfide => L-Cysteine. O-Acetyl-L-serine + Hydrogen sulfide <=> L-Cysteine + Acetate (R00897, EC 2.5.1.47). Catalysed by cysteine synthase: D3H65_19375.

## Other genes on the map
  D3H65_16330: DoxX family membrane protein [K16937; EC 1.8.5.2]

## Modules complete in this genome
  Assimilatory sulfate reduction, sulfate => H2S (M00176)
